# Cardiolipin Biosynthesis CL(20:2(11Z,14Z)/14:0/16:0/16:1(9Z)) (PW312825)

Organism: Mus musculus
Category: Metabolic
Propagated by homology from PW230582

## Description
Cardiolipin (CL) is an important component of the inner mitochondrial membrane where it constitutes about 20% of the total lipid composition. It is essential for the optimal function of numerous enzymes that are involved in mitochondrial energy metabolism (Wikipedia). Cardiolipin biosynthesis occurs mainly in the mitochondria, but there also exists an alternative synthesis route for CDP-diacylglycerol that takes place in the endoplasmic reticulum. This second route may supplement this pathway. All membrane-localized enzymes are coloured dark green in the image. First, dihydroxyacetone phosphate (or glycerone phosphate) from glycolysis is used by the cytosolic enzyme glycerol-3-phosphate dehydrogenase [NAD(+)] to synthesize sn-glycerol 3-phosphate. Second, the mitochondrial outer membrane enzyme glycerol-3-phosphate acyltransferase esterifies an acyl-group to the sn-1 position of sn-glycerol 3-phosphate to form 1-acyl-sn-glycerol 3-phosphate (lysophosphatidic acid or LPA). Third, the enzyme 1-acyl-sn-glycerol-3-phosphate acyltransferase converts LPA into phosphatidic acid (PA or 1,2-diacyl-sn-glycerol 3-phosphate) by esterifying an acyl-group to the sn-2 position of the glycerol backbone. PA is then transferred to the inner mitochondrial membrane to continue cardiolipin synthesis. Fourth, magnesium-dependent phosphatidate cytidylyltransferase catalyzes the conversion of PA into CDP-diacylglycerol. Fifth, CDP-diacylglycerol--glycerol-3-phosphate 3-phosphatidyltransferase synthesizes phosphatidylglycerophosphate (PGP). Sixth, phosphatidylglycerophosphatase and protein-tyrosine phosphatase dephosphorylates PGP to form phosphatidylglycerol (PG). Last, cardiolipin synthase catalyzes the synthesis of cardiolipin by transferring a phosphatidyl group from a second CDP-diacylglycerol to PG. It requires a divalent metal cation cofactor.

## Proteins
Glycerol-3-phosphate dehydrogenase [NAD(+)], cytoplasmic (Gpd1, P13707); Glycerol-3-phosphate dehydrogenase [NAD(+)], cytoplasmic (Gpd1, Q5DTS5); 1-Acyl-sn-glycerol-3-phosphate acyltransferase epsilon (Agpat5, Q9D1E8); 1-acyl-sn-glycerol-3-phosphate acyltransferase epsilon (Agpat5, Q8CGN6); Phosphatidate cytidylyltransferase 2 (Cds2, Q99L43); Phosphatidate cytidylyltransferase 2 (Cds2, Q6NSU1); CDP-diacylglycerol--glycerol-3-phosphate 3-phosphatidyltransferase, mitochondrial (Pgs1, Q8BHF7); CDP-diacylglycerol--glycerol-3-phosphate 3-phosphatidyltransferase, mitochondrial (Pgs1, Q8R4R7); Phosphatidylglycerophosphatase and protein-tyrosine phosphatase 1 (Ptpmt1, Q66GT5); Phosphatidylglycerophosphatase and protein-tyrosine phosphatase 1 (Ptpmt1, Q9D622); Glycerol-3-phosphate acyltransferase; Cardiolipin synthase

## Genes in the diagram
Gpam, Crls1

## Metabolites
CDP-DG(16:0/16:1(9Z)); Coenzyme A; Cytidine monophosphate; Cytidine triphosphate; Dihydroxyacetone phosphate; Eicosadienoyl-CoA; Glycerol 3-phosphate; Hydrogen Ion; LysoPA(20:2(11Z,14Z)/0:0); NAD; NADH; PA(20:2(11Z,14Z)/14:0); PG(16:0/16:0); Phosphate; Pyrophosphate; Tetradecanoyl-CoA ; Water

## Reactions among these elements
1. Dihydroxyacetone phosphate + NADH => Glycerol 3-phosphate + NAD; enzyme: Glycerol-3-phosphate dehydrogenase [NAD(+)], cytoplasmic (Gpd1)
2. Eicosadienoyl-CoA + Glycerol 3-phosphate => Coenzyme A + LysoPA(20:2(11Z,14Z)/0:0); enzyme: Glycerol-3-phosphate acyltransferase (Gpam)